A KEGG organism pathway
Organism: Burkholderia pseudomallei 1026b (Prokaryotes > Bacteria > Betaproteobacteria > Burkholderia)
Derived from the reference map by orthology, which does not show that the pathway is active here.
Only part of this genome's gene assignments is listed here.

Reactions:
Malonyl-CoA + Acyl-carrier protein => Malonyl-[acyl-carrier protein]. Malonyl-CoA + Acyl-carrier protein <=> CoA + Malonyl-[acyl-carrier protein] (R01626, EC 2.3.1.39). Catalysed by [acyl-carrier-protein] S-malonyltransferase: fabD (BP1026B_I0875), BP1026B_I2204.
Apo-[acyl-carrier protein] => Acyl-carrier protein. CoA + Apo-[acyl-carrier protein] <=> Adenosine 3',5'-bisphosphate + Acyl-carrier protein (R01625, EC 2.7.8.7). Catalysed by holo-[acyl-carrier protein] synthase: acpS (BP1026B_I0893).

The pathway described above: Mycolic acid biosynthesis - Burkholderia pseudomallei 1026b
KEGG pathway bpz00074
Class: Metabolism > Lipid metabolism

Mycolic acids are alpha-alkyl, beta-hydroxy long-chain fatty acids, which are essential components of the cell walls of mycobacteria and related bacteria such as Nocardia and Rhodococcus. The structures of mycolic acids are composed of a meromycolic chain and an alpha-branch. Functional groups and carbon chain lengths vary depending on the genus, species and strain levels of bacteria. Corynebacteria also synthesize mycolic acids, called corynomycolic acids, which are shorter and less modified than mycobacterial mycolic acids. In mycobacteria, the biosynthetic pathway starts with de novo synthesis and elongation of fatty acids by FAS I and FAS II, respectively. FAS II products undergo further elongation, desaturation and modification to produce meromycolic acids, while carboxylation of very-long-chain acyl-CoA further elongated by FAS I yields carboxyacyl-CoA (alpha-branch). Mycolic beta-ketoester formed by condensation of the activated meromycolic chain and the carboxylated acyl chain, upon reduction, leads to the mature mycolate, TMM (trehalose monomycolate). Mycolyltransferase (Ag85) then catalyzes the transfer of a mycolate from TMM to the cell wall arabinogalactan and to other TMMs to form mAGP and TDM (trehalose dimycolate), respectively.
